Valine, leucine, and isoleucine metabolism in Escherichia coli KTE136
Subsystem of AGORA2 Escherichia coli KTE136, a genome-scale metabolic model of Escherichia coli KTE136, version 2.01. It holds 32 reactions and 40 genes.

reaction | equation | compartment | EC | gene rule | PMID
acyl-CoA dehydrogenase (Isobutiryl-CoA) | 2 isobutyryl-CoA(4-) + O2 → 2 2-Methylprop-2-enoyl-CoA + 2 H2O | cytosol | 1.3.8.1 | A1YO_RS18415 | -
(2S)-alpha-Leucine 2,3-aminomutase | L-leucine ⇌ (3R)-beta-Leucine | cytosol | - | A1YO_RS08930 | -
dihydroxy-acid dehydratase (2,3-dihydroxy-3-methylbutanoate) | (R)-2,3-Dihydroxy-3-methylbutanoate → 3-methyl-2-oxobutanoate + H2O | cytosol | 4.2.1.9 | 1182719.3.4261.peg | -
3-methyl-2-oxobutanoate synthase | 3-Carboxy-3-hydroxy-4-methylpentanoate + CoA + H+ ⇌ 3-methyl-2-oxobutanoate + Acetyl-CoA + H2O | cytosol | 2.3.3.13, 4.1.3.12 | 1182719.3.538.peg | -
Valine Transaminase | 2-Oxoglutarate + L-valine ⇌ 3-methyl-2-oxobutanoate + L-glutamate | cytosol | 2.6.1.42, 2.6.1.6 | 1182719.3.4260_18.peg | -
Valine-pyruvate aminotransferase, reversible | Pyruvate + L-valine ⇌ 3-methyl-2-oxobutanoate + L-alanine | cytosol | 2.6.1.66 | 1182719.3.4006.peg | -
Isoleucine Transaminase | 2-Oxoglutarate + L-isoleucine ⇌ 3-methyl-2-oxopentanoate + L-glutamate | cytosol | 2.6.1.42 | 1182719.3.4260_18.peg | -
2-oxoisovalerate dehydrogenase (acylating; 3-methyl-2-oxopentanoate) | 3-methyl-2-oxopentanoate + CoA + NAD+ → 2-methylbutanoyl-CoA(4-) + CO2 + NADH | cytosol | 1.2.1.25 | - | -
(S)-2-methylbutanoyl-CoA:oxygen 2,3-oxidoreductase | 2 2-methylbutanoyl-CoA(4-) + O2 → 2 2-methylcrotonoyl-CoA(4-) + 2 H2O | cytosol | 1.3.8.1 | A1YO_RS18415 | -
Leucine Transaminase | 2-Oxoglutarate + L-leucine ⇌ 4-methyl-2-oxopentanoate + L-glutamate | cytosol | 2.6.1.42, 2.6.1.6, 2.6.1.67 | 1182719.3.4260_18.peg | -
2-oxoisovalerate dehydrogenase (acylating; 4-methyl-2-oxopentaoate) | 4-methyl-2-oxopentanoate + CoA + NAD+ ⇌ CO2 + Isovaleryl-CoA + NADH | cytosol | 1.2.1.25 | - | -
3 hydroxyisobutyrate dehydrogenase | 3-hydroxy-2-methylpropanoate + NAD+ → 2-methyl-3-oxopropanoate + H+ + NADH | cytosol | 1.1.1.31 | A1YO_RS08580 or A1YO_RS01065 | -
(2R,3S)-3-methylmalate:NAD+ oxidoreductase | D-erythro-3-Methylmalate + NAD+ → 2-Oxobutanoate + CO2 + NADH | cytosol | - | 1182719.3.537.peg | -
(S)-2-Aceto-2-hydroxybutanoate pyruvate-lyase (carboxylating) | 2-Oxobutanoate + Hydroxy ethyl Thiamin diphosphate ⇌ (S)-2-Aceto-2-hydroxybutanoate + Thiamine diphosphate | cytosol | 2.2.1.6 | 1182719.3.335_7.peg or 1182719.3.4163_7.peg or 1182719.3.4164_6.peg or 1182719.3.4258_6.peg or 1182719.3.4259_7.peg or 1182719.3.542_6.peg or 1182719.3.543_7.peg | -
(S)-2-Aceto-2-hydroxybutanoate isomerase | (S)-2-Aceto-2-hydroxybutanoate ⇌ (R)-3-Hydroxy-3-methyl-2-oxopentanoate | cytosol | 1.1.1.86, 5.4.99.3 | (A1YO_RS01430 or WP_000024951.1) or (WP_000024951.1 or A1YO_RS01430) | -
(R)-2,3-Dihydroxy-3-methylpentanoate:NADP+ oxidoreductase | (R)-2,3-Dihydroxy-3-methylpentanoate + NADP+ ⇌ (R)-3-Hydroxy-3-methyl-2-oxopentanoate + H+ + NADPH | cytosol | 1.1.1.86 | (A1YO_RS01430 or WP_000024951.1) or (A1YO_RS01430 or WP_000024951.1) | -
ketol-acid reductoisomerase (2-Acetolactate) | (S)-2-Aceto-2-hydroxybutanoate + H+ + NADPH ⇌ (R)-2,3-Dihydroxy-3-methylpentanoate + NADP+ | cytosol | 1.1.1.86 | 1182719.3.4265.peg | -
Dihydroxy-acid dehydratase (2,3-dihydroxy-3-methylpentanoate) | (R)-2,3-Dihydroxy-3-methylpentanoate → 3-methyl-2-oxopentanoate + H2O | cytosol | 4.2.1.9 | 1182719.3.4261.peg | -
pyruvatethiamin diphosphate acetaldehydetransferase | H+ + Pyruvate + Thiamine diphosphate → CO2 + Hydroxy ethyl Thiamin diphosphate | cytosol | 2.2.1.6 | ((A1YO_RS01930 or A1YO_RS01465 or A1YO_RS19110) and (A1YO_RS01460 or A1YO_RS01935 or A1YO_RS0121755 or A1YO_RS19105 or WP_001252744.1 or A1YO_RS0121750)) or (A1YO_RS18940 or WP_000003820.1) or (WP_001315617.1 or WP_000168480.1) | -
2-Acetolactate pyruvate-lyase (carboxylating) | (S)-2-Acetolactate + Thiamine diphosphate ⇌ Hydroxy ethyl Thiamin diphosphate + Pyruvate | cytosol | 2.2.1.6 | 1182719.3.335_7.peg or 1182719.3.4163_7.peg or 1182719.3.4164_6.peg or 1182719.3.4258_6.peg or 1182719.3.4259_7.peg or 1182719.3.542_6.peg or 1182719.3.543_7.peg | -
acetolactate synthase | H+ + 2 Pyruvate → (S)-2-Acetolactate + CO2 | cytosol | 2.2.1.6 | WP_000168480.1 or WP_001315617.1 | -
(S)-2-Acetolactate isomerase | (S)-2-Acetolactate ⇌ 2-Oxo-3-hydroxyisovalerate | cytosol | 5.4.99.3, 1.1.1.86 | 1182719.3.4265.peg | -
ketol-acid reductoisomerase (2,3-dihydroxy-3-methylbutanoate) | (R)-2,3-Dihydroxy-3-methylbutanoate + NADP+ ⇌ 2-Oxo-3-hydroxyisovalerate + H+ + NADPH | cytosol | 1.1.1.86 | 1182719.3.4265.peg | -
ketol-acid reductoisomerase (2,3-dihydroxy-3-methylbutanoate) | (R)-2,3-Dihydroxy-3-methylbutanoate + NADP+ ⇌ (S)-2-Acetolactate + H+ + NADPH | cytosol | 1.1.1.86 | 1182719.3.4265.peg | -
Lipoamide synthase | S-Acetyldihydrolipoamide + Thiamine diphosphate → Hydroxy ethyl Thiamin diphosphate + lipoamide | cytosol | 1.2.4.1 | WP_000003820.1 or A1YO_RS18940 | -
3-isopropylmalate dehydrogenase (EC 1.1.1.85) | 3-Carboxy-2-hydroxy-4-methylpentanoate + NAD+ ⇌ 3-Carboxy-4-methyl-2-oxopentanoate + H+ + NADH | cytosol | 1.1.1.85 | 1182719.3.537.peg | -
2-Oxo-4-methyl-3-carboxypentanoate decarboxylation | 3-Carboxy-4-methyl-2-oxopentanoate + H+ → 4-methyl-2-oxopentanoate + CO2 | cytosol | 1.1.1.85 | - | -
3-isopropylmalate dehydratase | 3-Carboxy-2-hydroxy-4-methylpentanoate ⇌ 2-Isopropylmaleate + H2O | cytosol | 4.2.1.33 | 1182719.3.535_16.peg or 1182719.3.536_15.peg | -
2-isopropylmalate hydratase | 2-Isopropylmaleate + H2O ⇌ 3-Carboxy-3-hydroxy-4-methylpentanoate | cytosol | 4.2.1.33 | 1182719.3.535_16.peg or 1182719.3.536_15.peg | -
2-Methylacetyl-CoA thiolase | 2-methylacetoacetyl-CoA(4-) + CoA → Acetyl-CoA + Propanoyl-CoA | cytosol | 2.3.1.16 | WP_000531990.1 or WP_000438729.1 or A1YO_RS01070 or A1YO_RS08575 | -
Methylmalonyl Coenzyme A Decarboxylase | H+ + (S)-methylmalonyl-CoA(5-) → CO2 + Propanoyl-CoA | cytosol | 4.1.1.9 | WP_000122080.1 or A1YO_RS05935 | -
(2R,3S)-2-methylmalyl-CoA hydro-lyase (2-methylfumaryl-CoA-forming) | L-erythro-3-Methylmalyl-CoA ⇌ H2O + H+ + Mesaconyl-CoA | cytosol | - | A1YO_RS01065 or A1YO_RS08580 | -